Fatty acid activation in Aliivibrio salmonicida LFI1238
Subsystem of EMBL GEMs Aliivibrio salmonicida LFI1238, a genome-scale metabolic model of Aliivibrio salmonicida LFI1238. It holds 3 reactions and 3 genes.
The model file names no subsystems; reactions are grouped by the subsystem or pathway that their identifiers have in BiGG, VMH, KEGG or MetaCyc, so a group may be only a fragment of its pathway.

reaction | equation | compartment | EC | gene rule | PMID
Fatty acid  CoA ligase  hexadecanoate | ATP + CoA + Hexadecanoate (n-C16:0) => AMP + Palmitoyl-CoA (n-C16:0CoA) + Diphosphate | cytosol | 6.2.1.3 | WP_012549438.1 or WP_012551150.1 or WP_012551193.1 | -
Fatty acid  CoA ligase  hexadecenoate | ATP + CoA + Hexadecenoate (n-C16:1) => AMP + Hexadecenoyl-CoA (n-C16:1CoA) + Diphosphate | cytosol | - | WP_012551150.1 | -
Fatty acid  CoA ligase  octadecenoate | ATP + CoA + Octadecenoate (n-C18:1) => AMP + Octadecenoyl-CoA (n-C18:1CoA) + Diphosphate | cytosol | - | WP_012551150.1 | -

Genes: WP_012549438.1, WP_012551150.1, WP_012551193.1